A KEGG organism pathway
Organism: Brucella suis bv. 2 PT09172 (Prokaryotes > Bacteria > Alphaproteobacteria > Brucella)
The steps and any description are KEGG's general ones. This genome's genes are matched to them by orthology.

Reactions
- Lactoyl-CoA => (S)-Lactate. Lactoyl-CoA + Acetate <=> (S)-Lactate + Acetyl-CoA (R05508, EC 2.8.3.1). Catalysed by propionate CoA-transferase: BSPT2_I1847.
- Acrylamide => Acrylic acid. Acrylic acid + Ammonia <=> Acrylamide + H2O (R05551, EC 3.5.1.4). Catalysed by amidase: BSPT2_II0064, BSPT2_II1058.
- 3-Vinylcatechol => 2-Hydroxy-6-oxoocta-2,4,7-trienoate. 3-Vinylcatechol + Oxygen <=> 2-Hydroxy-6-oxoocta-2,4,7-trienoate (R05404, EC 1.13.11.2). Catalysed by catechol 2,3-dioxygenase: BSPT2_I0859.
- 2-Phenylacetamide => Phenylacetic acid. 2-Phenylacetamide + H2O <=> Phenylacetic acid + Ammonia (R02540, EC 3.5.1.4). Catalysed by amidase: BSPT2_II0064, BSPT2_II1058.

This pathway is Styrene degradation - Brucella suis bv. 2 PT09172.
KEGG pathway bsuv00643
Class: Metabolism > Xenobiotics biodegradation and metabolism
